EMBL GEMs Lactobacillus mucosae LM1: Inorganic Ion Transport and Metabolism
Organism: Lactobacillus mucosae LM1
19 reactions and 13 genes.
The model file names no subsystems; reactions are grouped by the subsystem or pathway that their identifiers have in BiGG, VMH, KEGG or MetaCyc, so a group may be only a fragment of its pathway.

1. Chloride transport out via proton antiport (2:1) (periplasm) (CLt3_2pp)
   H+ [cytosol] + 2 Chloride [periplasm] => 2 Chloride [cytosol] + H+ [periplasm]
   Genes: AC1KBQ_RS01735 or WP_039946114.1

2. Iron (II) transport via ABC system (periplasm) (FE2abcpp)
   ATP [cytosol] + H2O [cytosol] + Fe2+ [periplasm] => ADP [cytosol] + Fe2+ [cytosol] + H+ [cytosol] + Phosphate [cytosol]
   Genes: ychF or WP_006500633.1 or WP_045025441.1

3. Iron (II) transport in via proton symport (periplasm) (FE2t2pp)
   Fe2+ [periplasm] + H+ [periplasm] => Fe2+ [cytosol] + H+ [cytosol]
   Genes: AC1KBQ_RS05355

4. Ferroxidase (FEROpp), EC 1.16.3.1
   4 Fe2+ + 4 H+ + O2 => 4 Fe3+ + 2 H2O  (periplasm)
   Genes: WP_006500658.1

5. Magnesium (Mg+2) ABC transporter (ubtake, periplasm) (MG2uabcpp), EC 3.6.3.2
   ATP [cytosol] + H2O [cytosol] + Magnesium [periplasm] => ADP [cytosol] + H+ [cytosol] + Magnesium [cytosol] + Phosphate [cytosol]
   Genes: WP_039945698.1 or WP_045025337.1

6. Manganese (Mn+2) transport out via proton antiport (periplasm) (MN2t3pp)
   Mn2+ [cytosol] + H+ [periplasm] => H+ [cytosol] + Mn2+ [periplasm]
   Genes: WP_006500653.1

7. Ammonia reversible transport (periplasm) (NH4tpp)
   Ammonium [periplasm] <=> Ammonium [cytosol]
   Genes: WP_039946138.1 (can also be spontaneous)

8. O2 transport via diffusion (periplasm) (O2tpp)
   O2 [periplasm] <=> O2 [cytosol]
   Genes: none (spontaneous)

9. Cadmium (Cd+2) transport out via proton antiport (periplasm) (CD2t3pp)
   Cadmium [cytosol] + H+ [periplasm] => H+ [cytosol] + Cadmium [periplasm]
   Genes: WP_006500653.1

10. Cadmium (+2) transport in via permease (no H+) (CD2tpp)
   Cadmium [periplasm] => Cadmium [cytosol]

11. Cobalt (Co+2) transport out via proton antiport (periplasm) (COBALT2t3pp)
   Co2+ [cytosol] + H+ [periplasm] => H+ [cytosol] + Co2+ [periplasm]
   Genes: WP_006500653.1

12. Cobalt transport in via permease (no H+) (COBALT2tpp)
   Co2+ [periplasm] => Co2+ [cytosol]

13. Copper (Cu+2) ABC transporter (periplasm) (CU2abcpp), EC 3.6.3.4
   ATP [cytosol] + Cu2+ [cytosol] + H2O [cytosol] => ADP [cytosol] + H+ [cytosol] + Phosphate [cytosol] + Cu2+ [periplasm]
   Genes: WP_006499980.1

14. Copper transport in via permease (no H+) (CU2tpp)
   Cu2+ [periplasm] => Cu2+ [cytosol]

15. Nickle (Ni+2) transport out via proton antiport (periplasm) (NI2t3pp)
   Nickel [cytosol] + H+ [periplasm] => H+ [cytosol] + Nickel [periplasm]
   Genes: WP_006500653.1

16. Nickel transport via ABC system (uptake, periplasm) (NI2uabcpp), EC 3.6.3.24
   ATP [cytosol] + H2O [cytosol] + Nickel [periplasm] => ADP [cytosol] + H+ [cytosol] + Nickel [cytosol] + Phosphate [cytosol]
   Genes: WP_039945698.1

17. Zinc (Zn+2) ABC transporter, efflux (periplasm) (ZN2abcpp), EC 3.6.3.5
   ATP [cytosol] + H2O [cytosol] + Zinc [cytosol] => ADP [cytosol] + H+ [cytosol] + Phosphate [cytosol] + Zinc [periplasm]
   Genes: WP_006500640.1

18. Zinc transport in via permease (no H+) (ZN2tpp)
   Zinc [periplasm] => Zinc [cytosol]

19. Zinc (Zn+2) transport out via proton antiport (periplasm) (ZN2t3pp)
   Zinc [cytosol] + H+ [periplasm] => H+ [cytosol] + Zinc [periplasm]
   Genes: WP_006500653.1